Pyrimidine metabolism in an organism or community that the file does not name
Subsystem of SRR9222181.asm1 (Gibbons-Lab/2021_microbiome_course_data), a genome-scale metabolic model of an organism or community that the file does not name. It holds 3 reactions and 2 genes.
The model file names no subsystems; reactions are grouped by the subsystem or pathway that their identifiers have in BiGG, VMH, KEGG or MetaCyc, so a group may be only a fragment of its pathway.

reaction | equation | compartment | EC | gene rule | PMID
DCTUP: DCTP:uridine 5'-phosphotransferase | DCTP + Uridine => DCDP + H+ + UMP | cytosol | 2.7.1.48 | - | -
DHPD: Dihydropyrimidinase | 5,6-dihydrouracil + H2O => N-Carbamoyl-beta-alanine + H+ | cytosol | 3.5.2.2 | k141_79_40 | -
BUPN: Beta-ureidopropionase | N-Carbamoyl-beta-alanine + H2O + 2 H+ => Beta-Alanine + CO2 + Ammonium | cytosol | 3.5.1.6 | k141_282_56 | -

Genes: k141_282_56, k141_79_40